One subsystem of Path2Models BMID000000140693, a genome-scale metabolic model of Roseiflexus sp. (strain RS-1): 56 reactions and 69 genes.
The model assigns no subsystems; reactions are grouped by the KEGG pathway of their KEGG reaction, so a group may be only a fragment of its pathway. Arrows are two-way because the pipeline did not curate directions.

- UDP + ADP <-> ATP + UMP(2-) in the intracellular. ATP:UMP phosphotransferase (EC 2.7.4.14, 2.7.4.22, 2.7.4.25, 2.7.4.4), encoded by RoseRS_2017 or RoseRS_0324 or MetaCyc_GH5Z_2046_MONOMER or MetaCyc_GH5Z_2277_MONOMER or MetaCyc_GH5Z_326_MONOMER. KEGG R00158.
- uracil + 5-phosphoribosyl diphosphate <-> diphosphate(3-) + UMP(2-) in the intracellular. UMP:diphosphate phospho-alpha-D-ribosyltransferase (EC 2.4.2.9), encoded by RoseRS_0581 or RoseRS_2864 or MetaCyc_GH5Z_586_MONOMER or MetaCyc_GH5Z_2900_MONOMER. KEGG R00966.
- orotate + 5-phosphoribosyl diphosphate <-> diphosphate(3-) + orotidine 5'-phosphate(3-) in the intracellular. Orotidine-5'-phosphate:diphosphate phospho-alpha-D-ribosyl-transferase (EC 2.4.2.10), encoded by RoseRS_1721 or MetaCyc_GH5Z_1745_MONOMER. KEGG R01870.
- H(+) + orotidine 5'-phosphate(3-) <-> CO(2) + UMP(2-) in the intracellular. orotidine-5'-phosphate carboxy-lyase (UMP-forming) (EC 4.1.1.23), encoded by RoseRS_0190 or MetaCyc_GH5Z_192_MONOMER. KEGG R00965.
- H2O + UMP(2-) <-> uridine + phosphate in the intracellular. Uridine 5'-monophosphate phosphohydrolase (EC 3.1.3.1, 3.1.3.2, 3.1.3.25, 3.1.3.31, 3.1.3.5, 3.1.4.16), encoded by RoseRS_0843. KEGG R00963.
- uridine + phosphate <-> uracil + alpha-D-ribose 1-phosphate(2-) in the intracellular. Uridine:phosphate alpha-D-ribosyltransferase (EC 2.4.2.2, 2.4.2.3), encoded by RoseRS_2457 or MetaCyc_GH5Z_2493_MONOMER. KEGG R01876.
- 2'-deoxyuridine + phosphate <-> uracil + 2-deoxy-alpha-D-ribose 1-phosphate(2-) in the intracellular. deoxyuridine:orthophosphate 2-deoxy-D-ribosyltransferase (EC 2.4.2.1, 2.4.2.2, 2.4.2.23, 2.4.2.4), encoded by RoseRS_1299. KEGG R02484.
- thymidine + phosphate <-> thymine + 2-deoxy-alpha-D-ribose 1-phosphate(2-) in the intracellular. thymidine:phosphate deoxy-alpha-D-ribosyltransferase (EC 2.4.2.2, 2.4.2.4), no gene assigned. KEGG R01570.
- H2O + pseudouridine 5'-phosphate(2-) <-> uracil + D-ribose 5-phosphate in the intracellular. uracil hydro-lyase (adding D-ribose 5-phosphate;pseudouridine-5'-phosphate-forming) (EC 3.2.-.-, 4.2.1.70), encoded by RoseRS_1375. KEGG R01055.
- H(+) + H2O + cytosine <-> NH4(+) + uracil in the intracellular. Cytosine aminohydrolase (EC 3.5.4.1), no gene assigned. KEGG R00974.
- H(+) + H2O + CTP(3-) <-> UTP (3-) + NH4(+) in the intracellular. CTP aminohydrolase (EC 3.5.4.13), encoded by RoseRS_4201. KEGG R00568.
- 2 H(+) + CTP(3-) + ADP + phosphate <-> UTP (3-) + NH4(+) + ATP in the intracellular. UTP:ammonia ligase (ADP-forming) (EC 6.3.4.2), encoded by RoseRS_3115. KEGG R00571.
- H(+) + H2O + cytidine <-> NH4(+) + uridine in the intracellular. Cytidine aminohydrolase (EC 3.5.4.5), encoded by RoseRS_4396 or MetaCyc_GH5Z_4449_MONOMER. KEGG R01878.
- H(+) + H2O + dCTP(3-) <-> NH4(+) + dUTP(3-) in the intracellular. dCTP aminohydrolase (EC 3.5.4.13, 3.5.4.14), encoded by RoseRS_4201 or MetaCyc_GH5Z_4254_MONOMER. KEGG R02325.
- H(+) + ATP + dUDP <-> dUTP(3-) + ADP in the intracellular. ATP:dUDP phosphotransferase (EC 2.7.4.6), encoded by RoseRS_0772 or MetaCyc_GH5Z_778_MONOMER. KEGG R02331.
- H2O + dUTP(3-) <-> H(+) + diphosphate(3-) + dUMP in the intracellular. dUTP nucleotidohydrolase (EC 3.6.1.19, 3.6.1.23), encoded by RoseRS_2249 or MetaCyc_GH5Z_4254_MONOMER. KEGG R02100.
- dUDP + ADP <-> dUMP + ATP in the intracellular. ATP:dUMP phosphotransferase (EC 2.7.4.14, 2.7.4.22, 2.7.4.25, 2.7.4.4, 2.7.4.9, 2.7.4.-), encoded by RoseRS_3232. KEGG R02098.
- H(+) + dUMP + ADP <-> ATP + 2'-deoxyuridine in the intracellular. ATP:deoxyuridine 5'-phosphotransferase (EC 2.7.1.21, 2.7.1.76), encoded by RoseRS_3804 or MetaCyc_GH5Z_3853_MONOMER. KEGG R02099.
- H(+) + H2O + 2'-deoxycytidine <-> NH4(+) + 2'-deoxyuridine in the intracellular. Deoxycytidine aminohydrolase (EC 3.5.4.14, 3.5.4.5), encoded by RoseRS_4396. KEGG R02485.
- H(+) + H2O + dCMP(2-) <-> NH4(+) + dUMP in the intracellular. dCMP aminohydrolase (EC 3.5.4.12, 3.5.4.14), encoded by MetaCyc_GH5Z_2536_MONOMER. KEGG R01663.
- H(+) + (6R)-5,10-methylenetetrahydrofolate + dUMP + NADPH <-> dTMP + NADP(+) + (6S)-5,6,7,8-tetrahydrofolate in the intracellular. 5,10-methylenetetrahydrofolate,NADPH:dUMP C-methyltransferase (EC 2.1.1.148), encoded by MetaCyc_GH5Z_939_MONOMER. KEGG R06613.
- dTDP + ADP <-> dTMP + ATP in the intracellular. ATP:dTMP phosphotransferase (EC 2.7.4.12, 2.7.4.9), encoded by RoseRS_3232 or MetaCyc_GH5Z_3274_MONOMER. KEGG R02094.
- H2O + dTMP <-> thymidine + phosphate in the intracellular. Thymidylate 5'-phosphohydrolase (EC 3.1.3.35, 3.1.3.5), encoded by RoseRS_0843. KEGG R01569.
- H(+) + dTMP + ADP <-> ATP + thymidine in the intracellular. ATP:thymidine 5'-phosphotransferase (EC 2.7.1.21), encoded by RoseRS_3804 or MetaCyc_GH5Z_3853_MONOMER. KEGG R01567.
- (6R)-5,10-methylenetetrahydrofolate + dUMP <-> dTMP + dihydrofolate(2-) in the intracellular. 5,10-Methylenetetrahydrofolate:dUMP C-methyltransferase (EC 2.1.1.45), no gene assigned. KEGG R02101.
- H(+) + thioredoxin disulfide + NADPH <-> thioredoxin + NADP(+) in the intracellular. NADPH:oxidized-thioredoxin oxidoreductase (EC 1.6.4.5, 1.8.1.9), encoded by RoseRS_0097. KEGG R02016.
- H(+) + 3-oxopropanoate + NADPH <-> NADP(+) + 3-hydroxypropanoate in the intracellular. 3-hydroxypropionate:NADP+ oxidoreductase (EC 1.1.1.-, 1.1.1.298), encoded by RoseRS_3201. KEGG R09289.
- thioredoxin + UDP <-> thioredoxin disulfide + H2O + dUDP in the intracellular. 2'-Deoxyuridine 5'-diphosphate:oxidized-thioredoxin 2'-oxidoreductase (EC 1.17.4.1), encoded by RoseRS_1973 or RoseRS_4577 or MetaCyc_GH5Z_2002_MONOMER. KEGG R02018.
- thioredoxin + CDP <-> thioredoxin disulfide + H2O + dCDP in the intracellular. 2'-Deoxycytidine diphosphate:oxidized-thioredoxin 2'-oxidoreductase (EC 1.17.4.1), encoded by RoseRS_1973 or RoseRS_4577. KEGG R02024.
- H(+) + ATP + dCDP <-> dCTP(3-) + ADP in the intracellular. ATP:dCDP phosphotransferase (EC 2.7.4.6), encoded by RoseRS_0772 or MetaCyc_GH5Z_778_MONOMER. KEGG R02326.
- diphosphate(3-) + DNA <-> dCTP(3-) + DNA in the intracellular. Deoxycytidine triphosphate:DNA deoxynucleotidyltransferase (DNA-directed) (EC 2.7.7.7), encoded by RoseRS_0091 or RoseRS_1535 or RoseRS_1899 or RoseRS_2006 or RoseRS_3075 or RoseRS_3415 or RoseRS_3588 or RoseRS_4406. KEGG R00377.
- diphosphate(3-) + DNA <-> dTTP(3-) + DNA in the intracellular. deoxythymidine triphosphate:DNA deoxynucleotidyltransferase (DNA-directed) (EC 2.7.7.7), encoded by RoseRS_0091 or RoseRS_1535 or RoseRS_1899 or RoseRS_2006 or RoseRS_3075 or RoseRS_3415 or RoseRS_3588 or RoseRS_4406. KEGG R00378.
- H(+) + dTDP + ATP <-> dTTP(3-) + ADP in the intracellular. ATP:dTDP phosphotransferase (EC 2.7.4.6), encoded by RoseRS_0772 or MetaCyc_GH5Z_778_MONOMER. KEGG R02093.
- dCDP + ADP <-> dCMP(2-) + ATP in the intracellular. ATP:dCMP phosphotransferase (EC 2.7.4.14, 2.7.4.25, 2.7.4.-), encoded by RoseRS_0324 or MetaCyc_GH5Z_326_MONOMER. KEGG R01665.
- H2O + dCMP(2-) <-> 2'-deoxycytidine + phosphate in the intracellular. 2'-Deoxycytidine 5'-monophosphate phosphohydrolase (EC 3.1.3.-, 3.1.3.5), encoded by RoseRS_0843. KEGG R01664.
- H2O + dCDP <-> H(+) + dCMP(2-) + phosphate in the intracellular. dCDP nucleotidohydrolase (EC 3.6.1.12, 3.6.1.15, 3.6.1.19, 3.6.1.6, 3.6.1.9), encoded by RoseRS_0324. KEGG R01667.
- diphosphate(3-) + A 3'-phosphopolynucleotide <-> UTP (3-) + A 3'-phosphopolynucleotide in the intracellular. UTP:RNA uridylyltransferase (EC 2.7.7.48, 2.7.7.52, 2.7.7.6), encoded by RoseRS_1158 or RoseRS_1264 or RoseRS_1265. KEGG R00443.
- UDP + A 3'-phosphopolynucleotide <-> A 3'-phosphopolynucleotide + phosphate in the intracellular. polyribonucleotide:phosphate uridylyltransferase (EC 2.7.7.8), encoded by RoseRS_0949. KEGG R00438.
- A 3'-phosphopolynucleotide + CTP(3-) <-> diphosphate(3-) + A 3'-phosphopolynucleotide in the intracellular. CTP:RNA cytidylyltransferase (DNA-directed) (EC 2.7.7.48, 2.7.7.6), encoded by RoseRS_1158 or RoseRS_1264 or RoseRS_1265. KEGG R00442.
- CDP + A 3'-phosphopolynucleotide <-> A 3'-phosphopolynucleotide + phosphate in the intracellular. polyribonucleotide:phosphate cytidylyltransferase (EC 2.7.7.8), encoded by RoseRS_0949. KEGG R00440.
- H(+) + diphosphate(3-) + UMP(2-) <-> UTP (3-) + H2O in the intracellular. Uridine triphosphate pyrophosphohydrolase (EC 3.1.3.31, 3.1.4.1, 3.6.1.19, 3.6.1.23, 3.6.1.8, 3.6.1.9), encoded by RoseRS_2249. KEGG R00662.
- H(+) + UDP + ATP <-> UTP (3-) + ADP in the intracellular. ATP:UDP phosphotransferase (EC 2.7.4.6), encoded by RoseRS_0772. KEGG R00156.
- 2 H(+) + CTP(3-) + ADP + L-glutamate + phosphate <-> UTP (3-) + H2O + ATP + L-glutamine zwitterion in the intracellular. UTP:L-glutamine amido-ligase (ADP-forming) (EC 6.3.4.2), encoded by RoseRS_3115 or MetaCyc_GH5Z_3151_MONOMER. KEGG R00573.
- H2O + 2 ATP + L-glutamine zwitterion + bicarbonate <-> 2 H(+) + carbamoyl phosphate(2-) + 2 ADP + L-glutamate + phosphate in the intracellular. hydrogen-carbonate:L-glutamine amido-ligase (ADP-forming, carbamate-phosphorylating) (EC 6.3.5.5), encoded by RoseRS_4055 or RoseRS_4057 or MetaCyc_GH5Z_437_MONOMER or MetaCyc_GH5Z_4105_MONOMER or MetaCyc_GH5Z_4107_MONOMER. KEGG R00575.
- H(+) + N-carbamoyl-L-aspartate(2-) + phosphate <-> carbamoyl phosphate(2-) + L-aspartate(1-) in the intracellular. carbamoyl-phosphate:L-aspartate carbamoyltransferase (EC 2.1.3.2), encoded by RoseRS_2863 or MetaCyc_GH5Z_2899_MONOMER. KEGG R01397.
- H(+) + uridine + GTP <-> H(+) + GDP(2-) + UMP(2-) in the intracellular. GTP:uridine 5'-phosphotransferase (EC 2.7.1.48), no gene assigned. KEGG R00968.
- H(+) + cytidine + GTP <-> H(+) + GDP(2-) + CMP in the intracellular. GTP:cytidine 5'-phosphotransferase (EC 2.7.1.-, 2.7.1.48), no gene assigned. KEGG R00517.
- H(+) + ADP + UMP(2-) <-> uridine + ATP in the intracellular. ATP:uridine 5'-phosphotransferase (EC 2.7.1.48), no gene assigned. KEGG R00964.
- orotate + succinate(2-) <-> (S)-dihydroorotate + fumarate(2-) in the intracellular. (S)-dihydroorotate:fumarate oxidoreductase (EC 1.3.98.1), encoded by RoseRS_0764 or RoseRS_1785 or RoseRS_2860 or MetaCyc_GH5Z_770_MONOMER or MetaCyc_GH5Z_1811_MONOMER or MetaCyc_GH5Z_2896_MONOMER. KEGG R01867.
- H2O + (S)-dihydroorotate <-> H(+) + N-carbamoyl-L-aspartate(2-) in the intracellular. (S)-dihydroorotate amidohydrolase (EC 3.5.2.3), encoded by RoseRS_2557 or RoseRS_2862 or RoseRS_4254 or MetaCyc_GH5Z_4307_MONOMER or MetaCyc_GH5Z_2593_MONOMER or MetaCyc_GH5Z_2898_MONOMER. KEGG R01993.
- orotate + a quinol <-> a quinone + (S)-dihydroorotate in the intracellular. (S)-dihydroorotate:quinone oxidoreductase (EC 1.3.5.2), encoded by RoseRS_0764 or RoseRS_1785 or RoseRS_2860. KEGG R01868.
- H(+) + NADH(2-) + orotate <-> (S)-dihydroorotate + NAD(+) in the intracellular. (S)-dihydroorotate:NAD+ oxidoreductase (EC 1.3.1.14, 1.3.3.2, 1.3.99.11), encoded by RoseRS_0764 or RoseRS_1785 or RoseRS_2860 or MetaCyc_GH5Z_770_MONOMER. KEGG R01869.
- H(+) + CDP + ATP <-> CTP(3-) + ADP in the intracellular. ATP:CDP phosphotransferase (EC 2.7.4.3, 2.7.4.6), encoded by RoseRS_0772 or MetaCyc_GH5Z_778_MONOMER. KEGG R00570.
- CDP + ADP <-> ATP + CMP in the intracellular. ATP:CMP phosphotransferase (EC 2.7.4.14, 2.7.4.25, 2.7.4.3), encoded by RoseRS_0324 or MetaCyc_GH5Z_326_MONOMER. KEGG R00512.
- H2O + CMP <-> cytidine + phosphate in the intracellular. Cytidine-5'-monophosphate phosphohydrolase (EC 3.1.3.1, 3.1.3.2, 3.1.3.5), encoded by RoseRS_0843. KEGG R00511.
- H(+) + CMP + ADP <-> ATP + cytidine in the intracellular. ATP:cytidine 5'-phosphotransferase (EC 2.7.1.-, 2.7.1.48, 2.7.1.76), no gene assigned. KEGG R00513.

Genes: RoseRS_1973, RoseRS_4577, MetaCyc_GH5Z_2002_MONOMER, RoseRS_2017, RoseRS_0324, MetaCyc_GH5Z_2046_MONOMER, MetaCyc_GH5Z_2277_MONOMER, MetaCyc_GH5Z_326_MONOMER, RoseRS_4055, RoseRS_4057, MetaCyc_GH5Z_437_MONOMER, MetaCyc_GH5Z_4105_MONOMER, MetaCyc_GH5Z_4107_MONOMER, RoseRS_2863, MetaCyc_GH5Z_2899_MONOMER, RoseRS_2557, RoseRS_2862, RoseRS_4254, MetaCyc_GH5Z_4307_MONOMER, MetaCyc_GH5Z_2593_MONOMER, MetaCyc_GH5Z_2898_MONOMER, RoseRS_0764, RoseRS_1785, RoseRS_2860, MetaCyc_GH5Z_770_MONOMER, MetaCyc_GH5Z_1811_MONOMER, MetaCyc_GH5Z_2896_MONOMER, RoseRS_1721, MetaCyc_GH5Z_1745_MONOMER, RoseRS_0949, RoseRS_1158, RoseRS_1264, RoseRS_1265, RoseRS_0772, RoseRS_4201, RoseRS_3115, MetaCyc_GH5Z_3151_MONOMER, RoseRS_0581, RoseRS_2864, MetaCyc_GH5Z_586_MONOMER, MetaCyc_GH5Z_2900_MONOMER, RoseRS_0843, RoseRS_2457, MetaCyc_GH5Z_2493_MONOMER, MetaCyc_GH5Z_778_MONOMER, RoseRS_4396, MetaCyc_GH5Z_4449_MONOMER, RoseRS_0097, MetaCyc_GH5Z_4254_MONOMER, RoseRS_0091, RoseRS_1535, RoseRS_1899, RoseRS_2006, RoseRS_3075, RoseRS_3415, RoseRS_3588, RoseRS_4406, RoseRS_3232, RoseRS_3804, MetaCyc_GH5Z_3853_MONOMER, RoseRS_1299, MetaCyc_GH5Z_3274_MONOMER, RoseRS_0190, MetaCyc_GH5Z_192_MONOMER, RoseRS_2249, RoseRS_1375, RoseRS_3201, MetaCyc_GH5Z_939_MONOMER, MetaCyc_GH5Z_2536_MONOMER

Subsystem: Pyrimidine metabolism